One subsystem of AGORA2 Escherichia coli DEC12C, a genome-scale metabolic model of Escherichia coli DEC12C, version 2.01: 12 reactions and 18 genes.

- S-Alkyl-L-cysteine S-oxide <=> 2-aminoacrylic acid + Alkyl sulfenate in the cytosol. S-Alkyl-L-cysteine S-oxide alkyl-sulfenate-lyase, encoded by WP_001295517.1 or BC87_RS07005.
- Menaquinol 8 + Phosphoadenosine phosphosulfate => 2 H+ + Menaquinone 8 + adenosine 3,5-bismonophosphate(4-) + Sulfite in the cytosol. Adenosine phosphosulfate reductase (Menaquinol) (EC 1.8.4.8), encoded by 868193.3.3866_12.peg.
- 5 H+ + 3 NADPH + Sulfite => 3 H2O + Hydrogen sulfide + 3 NADP+ in the cytosol. sulfite reductase (NADPH2) (EC 1.8.1.2), encoded by 868193.3.3867_14.peg or 868193.3.3868_15.peg.
- hydrogen cyanide + thiosulfate(2-) <=> H+ + Sulfite + thiocyanate in the cytosol. Thiosulfate Sulfurtransferase (EC 2.8.1.1), encoded by BC87_RS04930. MetaNetX MNXR68599.
- 2 Aryl thiol + Hydroperoxide <=> H2O + alcohol + Oxidized thiol-containing reductant (R-S-S-R) in the cytosol. thiol-containing-reductant:hydroperoxide oxidoreductase, encoded by WP_001068682.1.
- Acetoacetate + Coenzyme M + NADP+ <=> CO2 + NADPH + 2-(2-Oxopropylthio)ethanesulfonate in the cytosol. 2-mercaptoethanesulfonate,acetoacetate:NADP+ oxidoreductase, encoded by WP_000537422.1.
- phosphate + Sulfoacetaldehyde => Acetyl phosphate + H+ + Sulfite in the cytosol. Sulfoacetaldehyde acetyltransferase (EC 2.3.3.15), encoded by WP_001285908.1 or BC87_RS21400.
- ATP + GTP + H2O + sulfate => 5-adenylyl sulfate(2-) + GDP + phosphate + Diphosphate in the cytosol. Sulfate adenyltransferase (EC 2.7.7.4), encoded by (WP_000372392.1 or BC87_RS08385) and BC87_RS08390. MetaNetX MNXR69878.
- 2-Oxoglutarate + O2 + Taurine => Aminoacetaldehyde + CO2 + H+ + Sulfite + Succinate in the cytosol. Taurine dioxygenase (EC 1.14.11.17), encoded by BC87_RS21235. MetaNetX MNXR69939.
- Reduced FMN + O2 + Taurine => Aminoacetaldehyde + FMN + H2O + H+ + Sulfite in the cytosol. FMN-dependent monooxygenase taurine, encoded by BC87_RS18260 or WP_000055996.1. MetaNetX MNXR82821.
- H2O + Phosphoadenosine phosphosulfate + Reduced thioredoxin => AMP + 2 H+ + phosphate + Sulfite + Oxidized thioredoxin in the cytosol. AMP,sulfite:thioredoxin-disulfide oxidoreductase(adenosine-5-phosphosulfate-forming) (EC 1.8.4.10), encoded by unknown gene and BC87_RS08330. MetaNetX MNXR81713.
- H+ + NADPH + Oxidized thioredoxin <=> NADP+ + Reduced thioredoxin in the cytosol. Thioredoxin reductase (EC 1.8.1.9), encoded by BC87_RS18500. MetaNetX MNXR84310.

Subsystem: Sulfur metabolism